Aminoacyl-tRNA biosynthesis in Campylobacter jejuni 32488
Subsystem of 1338035.3 (emmamglass/Bacterial_Pathogens_GENRE_Database), a genome-scale metabolic model of Campylobacter jejuni 32488. It holds 21 reactions and 26 genes.
The model file names no subsystems; reactions are grouped by the subsystem or pathway that their identifiers have in BiGG, VMH, KEGG or MetaCyc, so a group may be only a fragment of its pathway.
The model names genes by KEGG entries, such as cjp:A911_02645. These are probably homologs, not this organism's own genes.

reaction | equation | compartment | EC | gene rule | PMID
L-Proline:tRNA(Pro) ligase (AMP-forming) | tRNA(Pro) + L-Proline + ATP <=> L-Prolyl-tRNA(Pro) + PPi + AMP + 2 H+ | cytosol | 6.1.1.15 | cjp:A911_02645 or arh:AHiyo8_14170 | -
L-Cysteine:tRNA(Cys) ligase (AMP-forming) | tRNA(Cys) + ATP + L-Cysteine <=> L-Cysteinyl-tRNA(Cys) + PPi + AMP + H+ | cytosol | 6.1.1.16 | cjp:A911_03890 | -
Aspartyl-tRNA synthetase | tRNA(Asp) + ATP + L-Aspartate <=> L-Aspartyl-tRNA(Asp) + PPi + AMP + H+ | cytosol | 6.1.1.12, 6.1.1.23 | cjl:PJ17_03100 | -
L-Tyrosine:tRNA(Tyr) ligase (AMP-forming) | tRNA(Tyr) + ATP + L-Tyrosine <=> L-Tyrosyl-tRNA(Tyr) + PPi + AMP + H+ | cytosol | 6.1.1.1 | cjz:M635_02045 or mbc:MYB_02065 | -
L-Lysine:tRNALys ligase (AMP-forming) | tRNA(Lys) + ATP + L-Lysine <=> L-Lysyl-tRNA + PPi + AMP | cytosol | 6.1.1.6 | cjz:M635_06315 or ahk:NCTC10172_01115 | -
Histidyl-tRNA synthetase | L-Histidine + tRNA(His) + ATP <=> L-Histidyl-tRNA(His) + PPi + AMP + H+ | cytosol | 6.1.1.21 | cjl:PJ17_03710 | -
L-Methionine:tRNAMet ligase (AMP-forming) | tRNA(Met) + ATP + L-Methionine <=> PPi + AMP + H+ + L-Methionyl-tRNA | cytosol | 6.1.1.10 | cje:Cj0838c | -
L-Tryptophan -tRNA(Trp) ligase (AMP-forming) | tRNA(Trp) + ATP + L-Tryptophan <=> L-Tryptophanyl-tRNA(Trp) + PPi + AMP + H+ | cytosol | 6.1.1.2 | cjl:PJ17_01885 | -
Arginyl-tRNA synthetase | L-Arginine + tRNA(Arg) + ATP <=> L-Arginyl-tRNA + PPi + AMP + H+ | cytosol | 6.1.1.19 | cjz:M635_01565 | -
Isoleucyl-tRNA synthetase | tRNA(Ile) + ATP + L-Isoleucine <=> L-Isoleucyl-tRNA(Ile) + PPi + AMP + H+ | cytosol | 6.1.1.5 | cjz:M635_01015 or gxl:H845_2502 | -
Glycine:tRNA(Gly) ligase (AMP-forming) | tRNA(Gly) + ATP + Glycine <=> Glycyl-tRNA(Gly) + PPi + AMP + H+ | cytosol | 6.1.1.14 | cjz:M635_07850 or cjz:M635_01865 | -
L-Valine:tRNAVal ligase (AMP-forming) | tRNA(Val) + ATP + L-Valine <=> L-Valyl-tRNA(Val) + PPi + AMP + H+ | cytosol | 6.1.1.9 | cjz:M635_08180 | -
L-Phenylalanine:tRNA(Ala) ligase (AMP-forming) | tRNA(Phe) + ATP + L-Phenylalanine <=> L-Phenylalanyl-tRNA(Phe) + PPi + AMP + H+ | cytosol | 6.1.1.20 | cjz:M635_08735 or cje:Cj0897c | -
Alanine---Trna Ligase | tRNA(Ala) + ATP + L-Alanine <=> L-Alanyl-tRNA + PPi + AMP + H+ | cytosol | 6.1.1.7 | cjs:CJS3_0499 | -
L-Threonine:tRNA(Thr) ligase (AMP-forming) | tRNA(Thr) + ATP + L-Threonine <=> L-Threonyl-tRNA(Thr) + PPi + AMP + 2 H+ | cytosol | 6.1.1.3 | cje:Cj0206 | -
L-Leucine:tRNA(Leu) ligase (AMP-forming) | tRNA(Leu) + ATP + L-Leucine <=> PPi + AMP + H+ + L-Leucyl-tRNA | cytosol | 6.1.1.4 | cjz:M635_01160 | -
L-Serine:tRNA(Ser) ligase (AMP-forming) | tRNA(Ser) + ATP + L-Serine <=> L-Seryl-tRNA(Ser) + PPi + AMP + 2 H+ | cytosol | 6.1.1.11 | cjz:M635_06255 | -
Asparaginyl-Trna Synthetase, Miotchondrial | tRNA(Asn) + ATP + L-Asparagine <=> PPi + AMP + H+ + Asn-tRNA(Asn) | cytosol | 6.1.1.22 | - | -
Asp-tRNA(Asn):L-glutamine amido-ligase (ADP-forming) | Asn-tRNA(Asn) + ADP + Phosphate + L-Glutamate + 2 H+ <=> Asp-tRNA(Asn) + H2O + ATP + L-Glutamine | cytosol | 6.3.5.6 | cje:Cj0398 or cjej:N564_01027 or cjz:M635_01675 | -
Glu-Trna(Gln):L-Glutamine Amido-Ligase(Adp-Forming) | L-Glutamine + Glu-tRNA(Gln) + H2O + ATP <=> Gln-tRNA(Gln) + ADP + Phosphate + L-Glutamate + H+ | cytosol | 6.3.5.7 | cje:Cj0398 or cjej:N564_01027 or cjz:M635_01675 | -
Glutamate-Trna Ligase (Glutamyl-Trna Synthetase) (Glurs), Putative | ATP + L-Glutamate + tRNA(Gln) <=> PPi + AMP + Glu-tRNA(Gln) | cytosol | 6.1.1.24 | - | -

Genes: cjp:A911_02645, arh:AHiyo8_14170, cje:Cj0398, cjej:N564_01027, cjz:M635_01675, cjp:A911_03890, cjl:PJ17_03100, cjz:M635_02045, mbc:MYB_02065, cjz:M635_06315, ahk:NCTC10172_01115, cjl:PJ17_03710, cje:Cj0838c, cjl:PJ17_01885, cjz:M635_01565, cjz:M635_01015, gxl:H845_2502, cjz:M635_07850, cjz:M635_01865, cjz:M635_08180, cjz:M635_08735, cje:Cj0897c, cjs:CJS3_0499, cje:Cj0206, cjz:M635_01160, cjz:M635_06255